Transport, Inner Membrane in an organism or community that the file does not name (part 1 of 2)
Subsystem of SRR9206235.asm1 (Gibbons-Lab/2021_microbiome_course_data), a genome-scale metabolic model of an organism or community that the file does not name. It holds 229 reactions and 81 genes.
The model file names no subsystems; reactions are grouped by the subsystem or pathway that their identifiers have in BiGG, VMH, KEGG or MetaCyc, so a group may be only a fragment of its pathway.

1. 1,2 diacylglycerol transport via flipping (periplasm to cytoplasm, n-C12:0)
   1,2-Diacyl-sn-glycerol (didodecanoyl, n-C12:0) [periplasm] -> 1,2-Diacyl-sn-glycerol (didodecanoyl, n-C12:0) [cytosol]
   MetaNetX MNXR94675

2. 1,2 diacylglycerol transport via flipping (periplasm to cytoplasm, n-C14:0)
   1,2-Diacyl-sn-glycerol (ditetradecanoyl, n-C14:0) [periplasm] -> 1,2-Diacyl-sn-glycerol (ditetradecanoyl, n-C14:0) [cytosol]
   MetaNetX MNXR94676

3. 1,2 diacylglycerol transport via flipping (periplasm to cytoplasm, n-C14:1)
   1,2-Diacyl-sn-glycerol (ditetradec-7-enoyl, n-C14:1) [periplasm] -> 1,2-Diacyl-sn-glycerol (ditetradec-7-enoyl, n-C14:1) [cytosol]
   MetaNetX MNXR94677

4. 1,2 diacylglycerol transport via flipping (periplasm to cytoplasm, n-C16:0)
   1,2-Diacyl-sn-glycerol (dihexadecanoyl, n-C16:0) [periplasm] -> 1,2-Diacyl-sn-glycerol (dihexadecanoyl, n-C16:0) [cytosol]
   MetaNetX MNXR94678

5. 1,2 diacylglycerol transport via flipping (periplasm to cytoplasm, n-C16:1)
   1,2-Diacyl-sn-glycerol (dihexadec-9-enoyl, n-C16:1) [periplasm] -> 1,2-Diacyl-sn-glycerol (dihexadec-9-enoyl, n-C16:1) [cytosol]
   MetaNetX MNXR94679

6. 1,2 diacylglycerol transport via flipping (periplasm to cytoplasm, n-C18:0)
   1,2-Diacyl-sn-glycerol (dioctadecanoyl, n-C18:0) [periplasm] -> 1,2-Diacyl-sn-glycerol (dioctadecanoyl, n-C18:0) [cytosol]
   MetaNetX MNXR94680

7. 1,2 diacylglycerol transport via flipping (periplasm to cytoplasm, n-C18:1)
   1,2-Diacyl-sn-glycerol (dioctadec-11-enoyl, n-C18:1) [periplasm] -> 1,2-Diacyl-sn-glycerol (dioctadec-11-enoyl, n-C18:1) [cytosol]
   MetaNetX MNXR94681

8. (R)-Propane-1,2-diol facilitated transport (periplasm)
   (R)-Propane-1,2-diol [periplasm] <-> (R)-Propane-1,2-diol [cytosol]
   Genes: k141_88_134
   MetaNetX MNXR94683

9. (S)-Propane-1,2-diol facilitated transport (periplasm)
   (S)-Propane-1,2-diol [periplasm] <-> (S)-Propane-1,2-diol [cytosol]
   Genes: k141_88_134
   MetaNetX MNXR94684

10. 1,4-alpha-D-glucan transport via ABC system (periplasm)
   1,4-alpha-D-glucan [periplasm] + ATP [cytosol] + H2O [cytosol] -> 1,4-alpha-D-glucan [cytosol] + ADP [cytosol] + H+ [cytosol] + Phosphate [cytosol]
   Genes: k141_59_45 or k141_85_67
   MetaNetX MNXR94693

11. 2 5 diketo D gluconate transport via proton symport  reversible  periplasm
   2,5-diketo-D-gluconate [periplasm] + H+ [periplasm] -> 2,5-diketo-D-gluconate [cytosol] + H+ [cytosol]

12. 2-Acyl-sn-glycero-3-phosphoethanolamine (n-C12:0) transporter via facilitated diffusion (periplasm)
   2-Acyl-sn-glycero-3-phosphoethanolamine (n-C12:0) [periplasm] -> 2-Acyl-sn-glycero-3-phosphoethanolamine (n-C12:0) [cytosol]
   MetaNetX MNXR94750

13. 2-Acyl-sn-glycero-3-phosphoethanolamine (n-C14:0) transporter via facilitated diffusion (periplasm)
   2-Acyl-sn-glycero-3-phosphoethanolamine (n-C14:0) [periplasm] -> 2-Acyl-sn-glycero-3-phosphoethanolamine (n-C14:0) [cytosol]
   MetaNetX MNXR94751

14. 2-Acyl-sn-glycero-3-phosphoethanolamine (n-C14:1) transporter via facilitated diffusion (periplasm)
   2-Acyl-sn-glycero-3-phosphoethanolamine (n-C14:1) [periplasm] -> 2-Acyl-sn-glycero-3-phosphoethanolamine (n-C14:1) [cytosol]
   MetaNetX MNXR94752

15. 2-Acyl-sn-glycero-3-phosphoethanolamine (n-C16:0) transporter via facilitated diffusion (periplasm)
   2-Acyl-sn-glycero-3-phosphoethanolamine (n-C16:0) [periplasm] -> 2-Acyl-sn-glycero-3-phosphoethanolamine (n-C16:0) [cytosol]
   MetaNetX MNXR94753

16. 2-Acyl-sn-glycero-3-phosphoethanolamine (n-C16:1) transporter via facilitated diffusion (periplasm)
   2-Acyl-sn-glycero-3-phosphoethanolamine (n-C16:1) [periplasm] -> 2-Acyl-sn-glycero-3-phosphoethanolamine (n-C16:1) [cytosol]
   MetaNetX MNXR94754

17. 2-Acyl-sn-glycero-3-phosphoethanolamine (n-C18:0) transporter via facilitated diffusion (periplasm)
   2-Acyl-sn-glycero-3-phosphoethanolamine (n-C18:0) [periplasm] -> 2-Acyl-sn-glycero-3-phosphoethanolamine (n-C18:0) [cytosol]
   MetaNetX MNXR94755

18. 2-Acyl-sn-glycero-3-phosphoethanolamine (n-C18:1) transporter via facilitated diffusion (periplasm)
   2-Acyl-sn-glycero-3-phosphoethanolamine (n-C18:1) [periplasm] -> 2-Acyl-sn-glycero-3-phosphoethanolamine (n-C18:1) [cytosol]
   MetaNetX MNXR94756

19. 2-Acyl-sn-glycero-3-phosphoglycerol (n-C12:0) transporter via facilitated diffusion (periplasm)
   2-Acyl-sn-glycero-3-phosphoglycerol (n-C12:0) [periplasm] -> 2-Acyl-sn-glycero-3-phosphoglycerol (n-C12:0) [cytosol]
   MetaNetX MNXR94764

20. 2-Acyl-sn-glycero-3-phosphoglycerol (n-C14:0) transporter via facilitated diffusion (periplasm)
   2-Acyl-sn-glycero-3-phosphoglycerol (n-C14:0) [periplasm] -> 2-Acyl-sn-glycero-3-phosphoglycerol (n-C14:0) [cytosol]
   MetaNetX MNXR94765

21. 2-Acyl-sn-glycero-3-phosphoglycerol (n-C14:1) transporter via facilitated diffusion (periplasm)
   2-Acyl-sn-glycero-3-phosphoglycerol (n-C14:1) [periplasm] -> 2-Acyl-sn-glycero-3-phosphoglycerol (n-C14:1) [cytosol]
   MetaNetX MNXR94766

22. 2-Acyl-sn-glycero-3-phosphoglycerol (n-C16:1) transporter via facilitated diffusion (periplasm)
   2-Acyl-sn-glycero-3-phosphoglycerol (n-C16:1) [periplasm] -> 2-Acyl-sn-glycero-3-phosphoglycerol (n-C16:1) [cytosol]
   MetaNetX MNXR94768

23. 2-Acyl-sn-glycero-3-phosphoglycerol (n-C18:0) transporter via facilitated diffusion (periplasm)
   2-Acyl-sn-glycero-3-phosphoglycerol (n-C18:0) [periplasm] -> 2-Acyl-sn-glycero-3-phosphoglycerol (n-C18:0) [cytosol]
   MetaNetX MNXR94769

24. 2-Acyl-sn-glycero-3-phosphoglycerol (n-C18:1) transporter via facilitated diffusion (periplasm)
   2-Acyl-sn-glycero-3-phosphoglycerol (n-C18:1) [periplasm] -> 2-Acyl-sn-glycero-3-phosphoglycerol (n-C18:1) [cytosol]
   MetaNetX MNXR94770

25. 2 ketogluconate transporter
   2-Dehydro-D-gluconate [periplasm] + H+ [periplasm] -> 2-Dehydro-D-gluconate [cytosol] + H+ [cytosol]
   MetaNetX MNXR94790

26. 4 Oxopentanoate transport via Na symport
   4 Oxopentanoate [periplasm] + Sodium [periplasm] -> 4 Oxopentanoate [cytosol] + Sodium [cytosol]

27. Acetaldehyde reversible transport (periplasm)
   Acetaldehyde [periplasm] <-> Acetaldehyde [cytosol]
   Genes: none (spontaneous)
   MetaNetX MNXR95212

28. N-Acetyl-D-glucosamine transport via PEP:Pyr PTS  (periplasm)
   N-Acetyl-D-glucosamine [periplasm] + Phosphoenolpyruvate [cytosol] -> N-Acetyl-D-glucosamine 6-phosphate [cytosol] + Pyruvate [cytosol]
   Genes: k141_26_58
   MetaNetX MNXR95253

29. Na+/Acetate symport (periplasm)
   Acetate [periplasm] + Sodium [periplasm] -> Acetate [cytosol] + Sodium [cytosol]
   MetaNetX MNXR95430

30. Adenine transport via proton symport (reversible) (periplasm)
   Adenine [periplasm] + H+ [periplasm] -> Adenine [cytosol] + H+ [cytosol]
   Genes: k141_84_114
   Rhea 28719, 28720; MetaNetX MNXR95446

31. Adenosine transport in via proton symport (periplasm)
   Adenosine [periplasm] + H+ [periplasm] -> Adenosine [cytosol] + H+ [cytosol]
   Genes: k141_88_228
   Rhea 29987, 29988; MetaNetX MNXR95461

32. AEP transport via ABC system periplasm
   2-Aminoethylphosphonate [periplasm] + ATP [cytosol] + H2O [cytosol] -> 2-Aminoethylphosphonate [cytosol] + ADP [cytosol] + H+ [cytosol] + Phosphate [cytosol]
   Genes: k141_68_12
   Rhea 32775, 32776; MetaNetX MNXR95498

33. D-alanyl-D-alanine (DalaDala) transport via ABC system (periplasm)
   D-Alanyl-D-alanine [periplasm] + ATP [cytosol] + H2O [cytosol] -> ADP [cytosol] + D-Alanyl-D-alanine [cytosol] + H+ [cytosol] + Phosphate [cytosol]
   Genes: k141_32_91
   MetaNetX MNXR95677

34. L-alanine transport via ABC system (periplasm)
   L-Alanine [periplasm] + ATP [cytosol] + H2O [cytosol] -> ADP [cytosol] + L-Alanine [cytosol] + H+ [cytosol] + Phosphate [cytosol]
   Genes: k141_60_24 or k141_68_10 or (k141_17_101 and k141_68_10) or (k141_26_140 and k141_68_10)
   MetaNetX MNXR95703

35. L-alanine transport in via sodium symport (periplasm)
   L-Alanine [periplasm] + Sodium [periplasm] -> L-Alanine [cytosol] + Sodium [cytosol]
   Genes: k141_84_111
   Rhea 29283, 29284; MetaNetX MNXR95692

36. Ampicilin transport  periplasm
   Ampicillin [periplasm] -> Ampicillin [cytosol]

37. L-arabinose transport via proton symport (periplasm)
   L-Arabinose [periplasm] + H+ [periplasm] -> L-Arabinose [cytosol] + H+ [cytosol]
   Genes: k141_82_38
   MetaNetX MNXR95936

38. L-arginine transport via ABC system (periplasm), EC 3.6.3.21
   L-Arginine [periplasm] + ATP [cytosol] + H2O [cytosol] -> ADP [cytosol] + L-Arginine [cytosol] + H+ [cytosol] + Phosphate [cytosol]
   Genes: k141_10_1 or k141_19_20 or k141_59_45 or k141_68_12
   Rhea 29879, 29880; MetaNetX MNXR95952

39. L-aspartate transport via ABC system (periplasm), EC 3.6.3.21
   L-Aspartate [periplasm] + ATP [cytosol] + H2O [cytosol] -> ADP [cytosol] + L-Aspartate [cytosol] + H+ [cytosol] + Phosphate [cytosol]
   Genes: k141_19_20 or k141_68_12
   Rhea 29039, 29040; MetaNetX MNXR96103

40. L-aspartate uptake via facillitated diffusion
   L-Aspartate [periplasm] <-> L-Aspartate [cytosol]
   Genes: k141_21_17

41. Succinate:aspartate antiporter (periplasm)
   L-Aspartate [periplasm] + Succinate [cytosol] <-> L-Aspartate [cytosol] + Succinate [periplasm]
   Genes: k141_25_72
   Rhea 29343, 29344; MetaNetX MNXR104611

42. Succinate transport via diffusion in (periplasm)
   Succinate [periplasm] <-> Succinate [cytosol]
   Genes: k141_21_17

43. Succinate:fumarate antiporter (periplasm)
   Fumarate [periplasm] + Succinate [cytosol] <-> Fumarate [cytosol] + Succinate [periplasm]
   Genes: k141_25_72
   Rhea 29323, 29324; MetaNetX MNXR104633

44. Fumarate transport via diffusion in (periplasm)
   Fumarate [periplasm] <-> Fumarate [cytosol]
   Genes: k141_21_17

45. Succintate transport via proton symport (3 H) (periplasm)
   3 H+ [periplasm] + Succinate [periplasm] -> 3 H+ [cytosol] + Succinate [cytosol]
   Genes: k141_25_72
   MetaNetX MNXR104621

46. Succinate:malate antiporter (periplasm)
   L-Malate [periplasm] + Succinate [cytosol] <-> L-Malate [cytosol] + Succinate [periplasm]
   Genes: k141_25_72
   Rhea 29327, 29328; MetaNetX MNXR97456

47. Succinate:D-tartrate antiporter (periplasm)
   Succinate [cytosol] + D-tartrate [periplasm] <-> Succinate [periplasm] + D-tartrate [cytosol]
   Genes: k141_25_72
   Rhea 34763, 34764; MetaNetX MNXR104642

48. D Tartrate facilitated transport periplasm
   D-tartrate [periplasm] <-> D-tartrate [cytosol]
   Genes: k141_84_513
   Rhea 35199, 35200; MetaNetX MNXR104722

49. L-asparate transport via proton symport (3 H) (periplasm)
   L-Aspartate [periplasm] + 3 H+ [periplasm] -> L-Aspartate [cytosol] + 3 H+ [cytosol]
   Genes: k141_25_72
   MetaNetX MNXR96105

50. Benzoate transport in via proton symport (periplasm)
   Benzoate [periplasm] + H+ [periplasm] -> Benzoate [cytosol] + H+ [cytosol]
   MetaNetX MNXR96371

51. Calcium transport via ABC system (periplasm), EC 3.6.3.8
   ATP [cytosol] + Calcium [periplasm] + H2O [cytosol] -> ADP [cytosol] + Calcium [cytosol] + H+ [cytosol] + Phosphate [cytosol]
   Genes: k141_17_26 or k141_37_11 or k141_5_15
   Rhea 18105, 18106; MetaNetX MNXR96434

52. L-Cysteinylglycine (Cys-Gly) transport via ABC system (periplasm)
   ATP [cytosol] + Cys Gly [periplasm] + H2O [cytosol] -> ADP [cytosol] + Cys Gly [cytosol] + H+ [cytosol] + Phosphate [cytosol]
   Genes: k141_32_91
   MetaNetX MNXR96656

53. Choline transport via ABC system (periplasm)
   ATP [cytosol] + Choline [periplasm] + H2O [cytosol] -> ADP [cytosol] + Choline [cytosol] + H+ [cytosol] + Phosphate [cytosol]
   Genes: k141_76_280 or (k141_76_279 and k141_76_280)
   Rhea 38715, 38716; MetaNetX MNXR96691

54. Chloramphenicol transport via diffusion  periplasm to cytosol
   Chloramphenicol [periplasm] -> Chloramphenicol [cytosol]

55. CO2 transporter via diffusion (periplasm)
   CO2 [periplasm] <-> CO2 [cytosol]
   Genes: none (spontaneous)
   MetaNetX MNXR96810

56. L-carnitine transport via ABC system (periplasm)
   ATP [cytosol] + L-Carnitine [periplasm] + H2O [cytosol] -> ADP [cytosol] + L-Carnitine [cytosol] + H+ [cytosol] + Phosphate [cytosol]
   Genes: k141_76_280 or (k141_76_279 and k141_76_280)
   Rhea 38719, 38720; MetaNetX MNXR96905

57. Crotonobetaine transport via ABC system (periplasm)
   ATP [cytosol] + Crotonobetaine [periplasm] + H2O [cytosol] -> ADP [cytosol] + Crotonobetaine [cytosol] + H+ [cytosol] + Phosphate [cytosol]
   Genes: k141_76_279 and k141_76_280
   MetaNetX MNXR96938

58. Cronobetaine outward transport (H+ antiport)
   Crotonobetaine [periplasm] + H+ [periplasm] <-> Crotonobetaine [cytosol] + H+ [cytosol]
   MetaNetX MNXR96939

59. Copper transport via ABC system (periplasm), EC 3.6.3.4
   ATP [cytosol] + Copper [periplasm] + H2O [cytosol] -> ADP [cytosol] + Copper [cytosol] + H+ [cytosol] + Phosphate [cytosol]
   Genes: k141_17_101 or k141_85_54
   Rhea 10376, 10377; MetaNetX MNXR96952

60. Cytidine transport in via proton symport (periplasm)
   Cytidine [periplasm] + H+ [periplasm] -> Cytidine [cytosol] + H+ [cytosol]
   Genes: k141_88_228
   Rhea 29983, 29984; MetaNetX MNXR97044

61. Co transport via diffusion (periplasm to cytosol)
   Carbon monoxide [periplasm] <-> Carbon monoxide [cytosol]
   Genes: none (spontaneous)
   MetaNetX MNXR96863

62. Deoxyadenosine transport in via proton symport (periplasm)
   Deoxyadenosine [periplasm] + H+ [periplasm] -> Deoxyadenosine [cytosol] + H+ [cytosol]
   Genes: k141_88_228
   Rhea 29979, 29980; MetaNetX MNXR97080

63. Deoxycytidine transport in via proton symport (periplasm)
   Deoxycytidine [periplasm] + H+ [periplasm] -> Deoxycytidine [cytosol] + H+ [cytosol]
   Genes: k141_88_228
   Rhea 29975, 29976; MetaNetX MNXR97209

64. Deoxyguanosine transport in via proton symport (periplasm)
   Deoxyguanosine [periplasm] + H+ [periplasm] -> Deoxyguanosine [cytosol] + H+ [cytosol]
   Genes: k141_88_228
   MetaNetX MNXR97325

65. Deoxyinosine transport in via proton symport (periplasm)
   Deoxyinosine [periplasm] + H+ [periplasm] -> Deoxyinosine [cytosol] + H+ [cytosol]
   Genes: k141_88_228
   Rhea 29971, 29972; MetaNetX MNXR97465

66. Deoxy D ribose transport via proton symport periplasm
   Deoxyribose [periplasm] + H+ [periplasm] -> Deoxyribose [cytosol] + H+ [cytosol]
   Genes: k141_75_186
   MetaNetX MNXR97784

67. Deoxyuridine transport in via proton symport (periplasm)
   Deoxyuridine [periplasm] + H+ [periplasm] -> Deoxyuridine [cytosol] + H+ [cytosol]
   Genes: k141_88_228
   Rhea 29967, 29968; MetaNetX MNXR97820

68. 1-deoxy-d-xyluose transport
   1-deoxy-D-xylulose [periplasm] + H+ [periplasm] -> 1-deoxy-D-xylulose [cytosol] + H+ [cytosol]
   MetaNetX MNXR97834

69. D-lactate transport via proton symport (periplasm)
   H+ [periplasm] + D-Lactate [periplasm] -> H+ [cytosol] + D-Lactate [cytosol]
   Genes: k141_59_21
   MetaNetX MNXR97838

70. Ethanolamine transport in via proton symport
   Ethanolamine [periplasm] + H+ [periplasm] -> Ethanolamine [cytosol] + H+ [cytosol]
   Genes: k141_69_143
   MetaNetX MNXR97975

71. Ethanol reversible transport via diffusion (periplasm)
   Ethanol [periplasm] <-> Ethanol [cytosol]
   Genes: none (spontaneous)
   Rhea 35267, 35268; MetaNetX MNXR97980

72. Fatty-acid--CoA ligase (isobutanoate transport via vectoral Co-A coupling)
   ATP [cytosol] + CoA [cytosol] + H+ [periplasm] + Isobutyrate [periplasm] -> AMP [cytosol] + H+ [cytosol] + Isobutyryl-CoA [cytosol] + Diphosphate [cytosol]
   Genes: k141_19_55
   MetaNetX MNXR99199

73. Fatty-acid--CoA ligase (butanoate transport via vectoral Co-A coupling)
   ATP [cytosol] + Butyrate (n-C4:0) [periplasm] + CoA [cytosol] + H+ [periplasm] -> AMP [cytosol] + Butanoyl-CoA [cytosol] + H+ [cytosol] + Diphosphate [cytosol]
   Genes: k141_19_55
   MetaNetX MNXR99201

74. Fatty-acid--CoA ligase (isovalerate transport via vectoral Co-A coupling)
   3-Methylbutanoic acid [periplasm] + ATP [cytosol] + CoA [cytosol] + H+ [periplasm] -> AMP [cytosol] + H+ [cytosol] + Isovaleryl-CoA [cytosol] + Diphosphate [cytosol]
   Genes: k141_19_55
   MetaNetX MNXR99202

75. Fatty-acid--CoA ligase (pentanoate / valerate transport via vectoral Co-A coupling)
   ATP [cytosol] + CoA [cytosol] + H+ [periplasm] + Pentanoate [periplasm] -> AMP [cytosol] + H+ [cytosol] + Diphosphate [cytosol] + Pentanoyl-CoA [cytosol]
   Genes: k141_19_55 or k141_47_48
   MetaNetX MNXR99203

76. Iron (III) transport via ABC system (GTP) (periplasm)
   Iron (Fe3+) [periplasm] + GTP [cytosol] + H2O [cytosol] -> Iron (Fe3+) [cytosol] + GDP [cytosol] + H+ [cytosol] + Phosphate [cytosol]
   Genes: k141_84_549
   MetaNetX MNXR99513

77. Enterochelin transport2 via ABC system periplasm
   ATP [cytosol] + Enterochelin [cytosol] + H2O [cytosol] -> ADP [cytosol] + Enterochelin [periplasm] + H+ [cytosol] + Phosphate [cytosol]
   Genes: k141_76_79 or k141_76_80
   MetaNetX MNXR99542

78. Fructose transport via PEP:Pyr PTS (f6p generating) (periplasm)
   D-Fructose [periplasm] + Phosphoenolpyruvate [cytosol] -> D-Fructose 6-phosphate [cytosol] + Pyruvate [cytosol]
   Genes: k141_26_58
   MetaNetX MNXR99662

79. D-fructose transport via PEP:Pyr PTS (periplasm)
   D-Fructose [periplasm] + Phosphoenolpyruvate [cytosol] -> D-Fructose 1-phosphate [cytosol] + Pyruvate [cytosol]
   Genes: k141_26_58
   MetaNetX MNXR99661

80. L-fucose transport via proton symport (periplasm)
   L-Fucose [periplasm] + H+ [periplasm] -> L-Fucose [cytosol] + H+ [cytosol]
   Genes: k141_75_186
   MetaNetX MNXR99703

81. Fumarate transport via proton symport (3 H) (periplasm)
   Fumarate [periplasm] + 3 H+ [periplasm] -> Fumarate [cytosol] + 3 H+ [cytosol]
   Genes: k141_25_72
   MetaNetX MNXR99712

82. Sn-glycerol-3-phosphoethanolamine transport via ABC system (periplasm)
   ATP [cytosol] + Sn-Glycero-3-phosphoethanolamine [periplasm] + H2O [cytosol] -> ADP [cytosol] + Sn-Glycero-3-phosphoethanolamine [cytosol] + H+ [cytosol] + Phosphate [cytosol]
   Genes: k141_84_473 or k141_85_67
   MetaNetX MNXR99883

83. Sn-glycerol-3-phosphoglycerol transport via ABC system (periplasm)
   ATP [cytosol] + Glycerophosphoglycerol [periplasm] + H2O [cytosol] -> ADP [cytosol] + Glycerophosphoglycerol [cytosol] + H+ [cytosol] + Phosphate [cytosol]
   Genes: k141_84_473 or k141_85_67
   MetaNetX MNXR99885

84. Sn-glycerol-3-phosphoethanolamine transport via ABC system (periplasm)
   ATP [cytosol] + Sn-Glycero-3-phospho-1-inositol [periplasm] + H2O [cytosol] -> ADP [cytosol] + Sn-Glycero-3-phospho-1-inositol [cytosol] + H+ [cytosol] + Phosphate [cytosol]
   Genes: k141_84_473 or k141_85_67
   MetaNetX MNXR99887

85. D-galacturonate transport via proton symport, reversible (periplasm)
   D-Galacturonate [periplasm] + H+ [periplasm] -> D-Galacturonate [cytosol] + H+ [cytosol]
   Genes: k141_22_10 or k141_73_79
   MetaNetX MNXR100020

86. D-galactose transport via ABC system (periplasm), EC 3.6.3.17
   ATP [cytosol] + D-Galactose [periplasm] + H2O [cytosol] -> ADP [cytosol] + D-Galactose [cytosol] + H+ [cytosol] + Phosphate [cytosol]
   Genes: k141_26_140
   MetaNetX MNXR100023

87. D-galactose transport in via proton symport (periplasm)
   D-Galactose [periplasm] + H+ [periplasm] -> D-Galactose [cytosol] + H+ [cytosol]
   Genes: k141_82_38
   Rhea 29019, 29020; MetaNetX MNXR100026

88. D-glucuronate transport via proton symport, reversible (periplasm)
   D-Glucuronate [periplasm] + H+ [periplasm] -> D-Glucuronate [cytosol] + H+ [cytosol]
   Genes: k141_22_10 or k141_73_79
   Rhea 28955, 28956; MetaNetX MNXR100234

89. D-glucose transport via PEP:Pyr PTS (periplasm)
   D-Glucose [periplasm] + Phosphoenolpyruvate [cytosol] -> D-Glucose 6-phosphate [cytosol] + Pyruvate [cytosol]
   Genes: k141_26_58
   MetaNetX MNXR100237

90. D-glucose transport in via proton symport (periplasm)
   D-Glucose [periplasm] + H+ [periplasm] -> D-Glucose [cytosol] + H+ [cytosol]
   Genes: k141_80_25 or k141_82_38
   MetaNetX MNXR100238

91. L-glutamine transport via ABC system (periplasm), EC 3.6.3.21
   ATP [cytosol] + L-Glutamine [periplasm] + H2O [cytosol] -> ADP [cytosol] + L-Glutamine [cytosol] + H+ [cytosol] + Phosphate [cytosol]
   Genes: k141_10_1 or k141_75_15
   Rhea 29895, 29896; MetaNetX MNXR100258

92. 4-aminobutyrate/glutamate antiport (periplasm)
   4-Aminobutanoate [cytosol] + L-Glutamate [periplasm] <-> 4-Aminobutanoate [periplasm] + L-Glutamate [cytosol]
   Genes: k141_19_40
   Rhea 28919, 28920; MetaNetX MNXR100276

93. L-glutamate transport via ABC system (periplasm), EC 3.6.3.21
   ATP [cytosol] + L-Glutamate [periplasm] + H2O [cytosol] -> ADP [cytosol] + L-Glutamate [cytosol] + H+ [cytosol] + Phosphate [cytosol]
   Genes: k141_19_20 or k141_68_12
   Rhea 29035, 29036; MetaNetX MNXR100299

94. Glyceraldehyde facilitated diffusion (periplasm)
   D-Glyceraldehyde [periplasm] <-> D-Glyceraldehyde [cytosol]
   Genes: k141_88_134
   MetaNetX MNXR100311

95. Sn-Glycerol 2-phosphate transport via ABC system (periplasm)
   ATP [cytosol] + Glycerol 2-phosphate [periplasm] + H2O [cytosol] -> ADP [cytosol] + Glycerol 2-phosphate [cytosol] + H+ [cytosol] + Phosphate [cytosol]
   Genes: k141_84_473
   Rhea 34759, 34760; MetaNetX MNXR100318

96. Sn-Glycerol 3-phosphate transport via ABC system (periplasm), EC 3.6.3.20
   ATP [cytosol] + Glycerol 3-phosphate [periplasm] + H2O [cytosol] -> ADP [cytosol] + Glycerol 3-phosphate [cytosol] + H+ [cytosol] + Phosphate [cytosol]
   Genes: k141_84_473 or k141_85_67
   Rhea 21668, 21669; MetaNetX MNXR100320

97. Glycolate transport via proton symport, reversible (periplasm)
   Glycolate [periplasm] + H+ [periplasm] -> Glycolate [cytosol] + H+ [cytosol]
   Genes: k141_59_21
   Rhea 29411, 29412; MetaNetX MNXR100334

98. Glycerol transport via channel (periplasm)
   Glycerol [cytosol] <-> Glycerol [periplasm]
   Genes: k141_88_134 (can also be spontaneous)
   Rhea 29675, 29676; MetaNetX MNXR100343

99. Guanosine transport in via proton symport (periplasm)
   Guanosine [periplasm] + H+ [periplasm] -> Guanosine [cytosol] + H+ [cytosol]
   Genes: k141_88_228
   MetaNetX MNXR100434

100. Guanine transport in via proton symport (periplasm)
   Guanine [periplasm] + H+ [periplasm] -> Guanine [cytosol] + H+ [cytosol]
   Genes: k141_84_114
   MetaNetX MNXR100466

101. Guanine transport via diffusion (periplasm)
   Guanine [periplasm] <-> Guanine [cytosol]
   Genes: k141_84_114
   MetaNetX MNXR100465

102. H2O transport via diffusion (periplasm)
   H2O [periplasm] <-> H2O [cytosol]
   Genes: k141_88_134 (can also be spontaneous)
   Rhea 29667, 29668; MetaNetX MNXR98641

103. Hydrogen transport diffusion (periplasm)
   Hydrogen [periplasm] <-> Hydrogen [cytosol]
   Genes: none (spontaneous)
   MetaNetX MNXR100495

104. Mercury  Hg2  transport via diffusion  periplasm to cytoplasm
   Mercury charged 2 [periplasm] -> Mercury charged 2 [cytosol]

105. L-histidine transport via ABC system (periplasm), EC 3.6.3.21
   ATP [cytosol] + H2O [cytosol] + L-Histidine [periplasm] -> ADP [cytosol] + H+ [cytosol] + L-Histidine [cytosol] + Phosphate [cytosol]
   Genes: k141_19_20 or k141_60_24
   Rhea 29891, 29892; MetaNetX MNXR100644

106. L-isoleucine transport via ABC system (periplasm)
   ATP [cytosol] + H2O [cytosol] + L-Isoleucine [periplasm] -> ADP [cytosol] + H+ [cytosol] + L-Isoleucine [cytosol] + Phosphate [cytosol]
   Genes: k141_19_20 or k141_68_10 or (k141_17_101 and k141_68_10) or (k141_26_140 and k141_68_10) or (k141_60_24 and k141_68_10)
   Rhea 29819, 29820; MetaNetX MNXR100821

107. Indole transport via proton symport, irreversible (periplasm)
   H+ [periplasm] + Indole [periplasm] -> H+ [cytosol] + Indole [cytosol]
   Genes: k141_17_41 or k141_84_82 or (k141_17_41 and k141_32_82) or (k141_17_41 and k141_76_48) or (k141_76_48 and k141_84_82)
   Rhea 29227, 29228; MetaNetX MNXR100835

108. Inosine transport in via proton symport (periplasm)
   H+ [periplasm] + Inosine [periplasm] -> H+ [cytosol] + Inosine [cytosol]
   Genes: k141_88_228
   Rhea 29963, 29964; MetaNetX MNXR100850

109. L-cysteate transport via ABC system (periplasm)
   L-Cysteate [periplasm] + ATP [cytosol] + H2O [cytosol] -> L-Cysteate [cytosol] + ADP [cytosol] + H+ [cytosol] + Phosphate [cytosol]
   Genes: k141_84_473
   MetaNetX MNXR101033

110. L-leucine transport via ABC system (periplasm)
   ATP [cytosol] + H2O [cytosol] + L-Leucine [periplasm] -> ADP [cytosol] + H+ [cytosol] + L-Leucine [cytosol] + Phosphate [cytosol]
   Genes: k141_19_20 or k141_60_24 or k141_68_10 or (k141_17_101 and k141_68_10) or (k141_26_140 and k141_68_10) or (k141_60_24 and k141_68_10)
   Rhea 29807, 29808; MetaNetX MNXR101054

111. L-lactate reversible transport via proton symport (periplasm)
   H+ [periplasm] + L-Lactate [periplasm] -> H+ [cytosol] + L-Lactate [cytosol]
   Genes: k141_59_21
   Rhea 29415, 29416; MetaNetX MNXR101277

112. Maltohexaose transport via ABC system (periplasm)
   ATP [cytosol] + H2O [cytosol] + Maltohexaose [periplasm] -> ADP [cytosol] + H+ [cytosol] + Maltohexaose [cytosol] + Phosphate [cytosol]
   Genes: k141_59_45 or k141_85_67
   MetaNetX MNXR101353

113. Maltose transport via ABC system (periplasm), EC 3.6.3.19
   ATP [cytosol] + H2O [cytosol] + Maltose [periplasm] -> ADP [cytosol] + H+ [cytosol] + Maltose [cytosol] + Phosphate [cytosol]
   Genes: k141_59_45 or k141_85_67
   Rhea 22132, 22133; MetaNetX MNXR101362

114. Maltose transport via PEP:Pyr PTS (periplasm)
   Maltose [periplasm] + Phosphoenolpyruvate [cytosol] -> Maltose 6'-phosphate [cytosol] + Pyruvate [cytosol]
   Genes: k141_26_58
   MetaNetX MNXR101363

115. Malate transport via proton symport (3 H) (periplasm)
   3 H+ [periplasm] + L-Malate [periplasm] -> 3 H+ [cytosol] + L-Malate [cytosol]
   Genes: k141_25_72
   MetaNetX MNXR101371

116. 2-O-alpha-mannosyl-D-glycerate transport via PEP:Pyr PTS (periplasm)
   2(alpha-D-Mannosyl)-D-glycerate [periplasm] + Phosphoenolpyruvate [cytosol] -> 2(alpha-D-Mannosyl-6-phosphate)-D-glycerate [cytosol] + Pyruvate [cytosol]
   Genes: k141_26_58
   MetaNetX MNXR101394

117. D-mannose transport via PEP:Pyr PTS (periplasm)
   D-Mannose [periplasm] + Phosphoenolpyruvate [cytosol] -> D-Mannose 6-phosphate [cytosol] + Pyruvate [cytosol]
   Genes: k141_26_58
   MetaNetX MNXR101401

118. Melibiose transport in via symport (periplasm)
   H+ [periplasm] + Melibiose [periplasm] -> H+ [cytosol] + Melibiose [cytosol]
   Genes: k141_22_45
   MetaNetX MNXR138587

119. Methanol reversible transport via diffusion (periplasm)
   Methanol [periplasm] <-> Methanol [cytosol]
   Genes: none (spontaneous)
   Rhea 34871, 34872; MetaNetX MNXR101464

120. 1-O-methyl-Beta-D-glucuronate transport via proton symport (periplasm)
   H+ [periplasm] + 1-O-methyl-Beta-D-glucuronate [periplasm] -> H+ [cytosol] + 1-O-methyl-Beta-D-glucuronate [cytosol]
   Genes: k141_22_45

121. L-methionine transport via ABC system (periplasm)
   ATP [cytosol] + H2O [cytosol] + L-Methionine [periplasm] -> ADP [cytosol] + H+ [cytosol] + L-Methionine [cytosol] + Phosphate [cytosol]
   Genes: k141_16_106 or k141_19_20 or k141_60_122 or (k141_16_106 and k141_26_229) or (k141_16_106 and k141_26_230)
   Rhea 29779, 29780; MetaNetX MNXR101489

122. Magnesium transport in via proton symport (periplasm)
   H+ [periplasm] + Magnesium [periplasm] -> H+ [cytosol] + Magnesium [cytosol]
   Genes: k141_48_84
   MetaNetX MNXR101553